One subsystem of . (ModelSEED/MicrobiomeNotebooks), a genome-scale metabolic model of Phocaeicola plebeius DSM 17135: 9 reactions and 7 genes.
The model file names no subsystems; reactions are grouped by the subsystem or pathway that their identifiers have in BiGG, VMH, KEGG or MetaCyc, so a group may be only a fragment of its pathway.

1. 5-methyltetrahydrofolate:NADP+ oxidoreductase, EC 1.5.1.20
   NADP + 5-Methyltetrahydrofolate ⇌ NADPH + H+ + 5-10-Methylenetetrahydrofolate  (cytosol)
   Genes: CDLIDF_01100

2. 5,10-methylenetetrahydrofolate:NADP+ oxidoreductase, EC 1.5.1.5
   NADP + 5-10-Methylenetetrahydrofolate ⇌ NADPH + 5-10-Methenyltetrahydrofolate  (cytosol)
   Genes: CDLIDF_17790

3. 5,10-Methenyltetrahydrofolate 5-hydrolase(decyclizing), EC 3.5.4.9
   H2O + 5-10-Methenyltetrahydrofolate ⇌ H+ + 10-Formyltetrahydrofolate  (cytosol)
   Genes: CDLIDF_17790

4. S-Aminomethyldihydrolipoylprotein:(6S)-tetrahydrofolate aminomethyltransferase (ammonia-forming), EC 2.1.2.10
   H2O + 5-10-Methenyltetrahydrofolate ⇌ H+ + 5-Formyltetrahydrofolate  (cytosol)
   Genes: CDLIDF_14970

5. 5-Formyltetrahydrofolate cyclo-ligase (ADP-forming), EC 6.3.3.2
   ATP + 5-Formyltetrahydrofolate → ADP + Phosphate + 5-10-Methenyltetrahydrofolate  (cytosol)
   Genes: CDLIDF_00070

6. 5-methyltetrahydrofolate:NAD+ oxidoreductase, EC 1.5.1.20
   NAD + 5-Methyltetrahydrofolate ⇌ NADH + H+ + 5-10-Methylenetetrahydrofolate  (cytosol)
   Genes: CDLIDF_01100

7. Formate:tetrahydrofolate ligase (ADP-forming), EC 6.3.4.3
   ATP + Formate + Tetrahydrofolate → ADP + Phosphate + 10-Formyltetrahydrofolate  (cytosol)
   Genes: CDLIDF_14140

8. 5,6,7,8-Tetrahydrofolate:NADP+ oxidoreductase, EC 1.5.1.3
   NADP + Tetrahydrofolate ⇌ NADPH + H+ + Dihydrofolate  (cytosol)
   Genes: CDLIDF_01010 or CDLIDF_08530

9. Dihydrofolate:NADP+ oxidoreductase, EC 1.5.1.3
   NADP + Dihydrofolate ⇌ NADPH + H+ + Folate  (cytosol)
   Genes: CDLIDF_01010 or CDLIDF_08530

Genes: CDLIDF_01100, CDLIDF_17790, CDLIDF_00070, CDLIDF_14140, CDLIDF_14970, CDLIDF_01010, CDLIDF_08530

Subsystem: One carbon pool by folate